iYL1228 strain model KP9721: Methionine Metabolism
Organism: Klebsiella pneumoniae strain KP9721
21 reactions and 19 genes.

- L-Homoserine + Succinyl-CoA -> Coenzyme A + O-Succinyl-L-homoserine in the cytosol. Homoserine O-succinyltransferase (EC 2.3.1.46), encoded by metA.
- L-Cysteine + O-Succinyl-L-homoserine -> L-Cystathionine + H+ + Succinate in the cytosol. O-succinylhomoserine lyase (L-cysteine) (EC 2.5.1.48), encoded by metB.
- L-Cystathionine + H2O -> 2-Oxobutanoate + L-Cysteine + Ammonium in the cytosol. Cystathionine g lyase (EC 4.4.1.1), encoded by metB.
- L-Cystathionine + H2O -> L-Homocysteine + Ammonium + Pyruvate in the cytosol. Cystathionine b-lyase (EC 4.4.1.8), encoded by malY or metC.
- S-Adenosyl-L-homocysteine + H2O <-> Adenosine + L-Homocysteine in the cytosol. Adenosylhomocysteinase (EC 3.3.1.1), encoded by KPN_02462.
- S-Adenosyl-L-methionine + L-Homocysteine -> S-Adenosyl-L-homocysteine + H+ + L-Methionine in the cytosol. Homocysteine S-methyltransferase (EC 2.1.1, 2.1.1.10), encoded by mmuM.
- S-Adenosyl-L-homocysteine + H2O -> Adenine + S-Ribosyl-L-homocysteine in the cytosol. S-adenosylhomocysteine nucleosidase (EC 3.2.2.9), encoded by dgt.
- S-Ribosyl-L-homocysteine -> 4,5-dihydroxy-2,3-pentanedione + L-Homocysteine in the cytosol. S-ribosylhomocysteine cleavage enzyme (EC 4.4.1.21), encoded by ygaG.
- L-Homocysteine + S-Methyl-L-methionine -> H+ + 2 L-Methionine in the cytosol. Homocysteine Methyltransferase (EC 2.1.1.10), encoded by mmuM.
- ATP C10H12N5O13P3 + H2O + L-Methionine -> S-Adenosyl-L-methionine + Phosphate + Diphosphate in the cytosol. Methionine adenosyltransferase (EC 2.5.1.6), encoded by metK.
- 5-Methyltetrahydrofolate + L-Homocysteine -> H+ + L-Methionine + 5,6,7,8-Tetrahydrofolate in the cytosol. Methionine synthase (EC 2.1.1.13), encoded by metE or metH.
- L-Methionine Sulfoxide + Reduced thioredoxin -> H2O + L-Methionine + Oxidized thioredoxin in the cytosol. L-methionine-S-oxide reductase (EC 1.8.4.13, 1.8.4.14), encoded by (msrA and trxA) or (msrA and trxC).
- L-methionine-R-sulfoxide + Reduced thioredoxin -> H2O + L-Methionine + Oxidized thioredoxin in the cytosol. L-methionine-R-sulfoxide reductase (EC 1.8.4.14), encoded by (yeaA and trxC) or (yeaA and trxA).
- 5-Methylthio-D-ribose + ATP C10H12N5O13P3 -> 5-Methylthio-5-deoxy-D-ribose 1-phosphate + ADP C10H12N5O10P2 + H+ in the cytosol. 5-methylthioribose kinase (EC 2.7.1.100), encoded by KPN_00626.
- 5-Methylthio-5-deoxy-D-ribose 1-phosphate <-> 5-Methylthio-5-deoxy-D-ribulose 1-phosphate in the cytosol. 5-methylthioribose-1-phosphate isomerase (EC 5.3.1.23), encoded by KPN_00627.
- 5-Methylthio-5-deoxy-D-ribulose 1-phosphate -> 2,3-diketo-5-methylthio-1-phosphopentane + H2O in the cytosol. 5-Methylthio-5-deoxy-D-ribulose 1-phosphate dehydratase (EC 4.2.1.109), no gene assigned.
- 2,3-diketo-5-methylthio-1-phosphopentane -> 2-Hydroxy-3-keto-5-methylthiopentenyl-1-phosphate in the cytosol. 2;3-diketo-5-methylthiopentyl-1-phosphate enolase (EC 3.1.3.77, 5.3.2.5), no gene assigned.
- H2O + 2-Hydroxy-3-keto-5-methylthiopentenyl-1-phosphate -> 1,2-Dihydroxy-5-(methylthio)pent-1-en-3-one + Phosphate in the cytosol. 2-hydroxy-3-keto-5-methylthiopentenyl-1-phosphate phosphatase (EC 3.1.3.77, 3.1.3.87), no gene assigned.
- 1,2-Dihydroxy-5-(methylthio)pent-1-en-3-one + O2 -> 4-Methylthio-2-oxobutanoate + Formate + H+ in the cytosol. Acireductone dioxygenase (EC 1.13.11.54), no gene assigned.
- 4-Methylthio-2-oxobutanoate + L-Glutamate -> 2-Oxoglutarate + H+ + L-Methionine in the cytosol. Methionine transaminase (EC 2.6.1.5, 2.6.1.57), encoded by tyrB.
- 1,2-Dihydroxy-5-(methylthio)pent-1-en-3-one + O2 -> Carbon monoxide + Formate + H+ + 3-methylthiopropionate in the cytosol. Acireductone dioxygenase (EC 1.13.11.53), encoded by KPN_00643.